AGORA2 Enterococcus faecalis B1933: CoA synthesis
Organism: Enterococcus faecalis B1933
11 reactions and 12 genes.

reaction | equation | compartment | EC | gene rule | PMID
ACPS1: acyl-carrier protein synthase | apoprotein + Coenzyme A → acyl carrier protein + proton + adenosine 3,5-bismonophosphate(4-) | cytosol | 2.7.8.7 | SO9_RS08605 | -
MOHMT: 3-methyl-2-oxobutanoate hydroxymethyltransferase | 3-methyl-2-oxobutanoate + Water + 5,10-Methylenetetrahydrofolate → 2-Dehydropantoate + 5,6,7,8-Tetrahydrofolate | cytosol | 2.1.2.11 | 1157383.3.1793.peg | -
DPR: 2-dehydropantoate 2-reductase | 2-Dehydropantoate + proton + Nicotinamide adenine dinucleotide phosphate - reduced → Nicotinamide adenine dinucleotide phosphate + (R)-Pantoate | cytosol | 1.1.1.169 | 1157383.3.1598.peg or 1157383.3.2291.peg or 1157383.3.501.peg | -
PANTS: pantothenate synthase | beta-alanine + ATP + (R)-Pantoate → AMP + proton + (R)-Pantothenate + Diphosphate | cytosol | 6.3.2.1 | 1157383.3.1792.peg | -
PNTK: Pantothenate Kinase | ATP + (R)-Pantothenate → D-4-Phosphopantothenate + ADP + proton | cytosol | 2.7.1.33 | 1157383.3.166_7.peg | -
PPNCL3: Phosphopantothenate-Cysteine Ligase | D-4-Phosphopantothenate + ATP + L-cysteine → N-((R)-4-Phosphopantothenoyl)-L-cysteine + AMP + proton + Diphosphate | cytosol | 6.3.2.-, 6.3.2.5 | SO9_RS16910 | -
PPCDC: Phosphopantothenoylcysteine Decarboxylase | N-((R)-4-Phosphopantothenoyl)-L-cysteine + proton → Carbon dioxide + Pantetheine 4-phosphate | cytosol | 4.1.1.36 | 1157383.3.2455.peg | -
PTPAT: Phosphopantetheine Adenylyltransferase (Ec 2.7.7.3) | ATP + proton + Pantetheine 4-phosphate → Dephospho-CoA + Diphosphate | cytosol | - | 1157383.3.2297_15.peg | -
DPCOAK: Dephospho Coenzyme A Kinase | ATP + Dephospho-CoA → ADP + Coenzyme A + proton | cytosol | 2.7.1.24 | 1157383.3.858_12.peg | -
r0578: ATP:Pantothenate 4-Phosphotransferase | ATP + pantetheine ⇌ ADP + proton + Pantetheine 4-phosphate | cytosol | 2.7.1.33 | 1157383.3.166_7.peg | -
r0671: (R)-4-Phosphopantothenate:L-Cysteine Ligase Ec:6.3.2.5 | D-4-Phosphopantothenate + CTP + L-cysteine → N-((R)-4-Phosphopantothenoyl)-L-cysteine + CMP + proton + Diphosphate | cytosol | 6.3.2.5 | 1157383.3.2454.peg | -

Genes: SO9_RS08605, 1157383.3.858_12.peg, 1157383.3.1598.peg, 1157383.3.2291.peg, 1157383.3.501.peg, 1157383.3.1793.peg, 1157383.3.1792.peg, 1157383.3.166_7.peg, 1157383.3.2455.peg, SO9_RS16910, 1157383.3.2297_15.peg, 1157383.3.2454.peg